Pathway: Pinene, camphor and geraniol degradation - Salmonella enterica subsp. enterica serovar Agona 24249
KEGG pathway sens00907
Organism: Salmonella enterica subsp. enterica serovar Agona 24249 (Prokaryotes > Bacteria > Enterobacteria > Salmonella)
Derived from the reference map by orthology, which does not show that the pathway is active here.
Class: Metabolism > Metabolism of terpenoids and polyketides

## Reactions
* Geraniol => Geranial. Geraniol + NADP+ <=> Geranial + NADPH + H+ (R03581, EC 1.1.1.183). Catalysed by alcohol/geraniol dehydrogenase (NADP+): Q786_22100.
* 7-Methyl-3-oxo-6-octenoyl-CoA => 5-Methylhex-4-enoyl-CoA. 7-Methyl-3-oxo-6-octenoyl-CoA + CoA <=> 5-Methylhex-4-enoyl-CoA + Acetyl-CoA (R08091, EC 2.3.1.16). Catalysed by acetyl-CoA acyltransferase: fadI (Q786_11795), fadA (Q786_19520).
* (2E)-5-Methylhexa-2,4-dienoyl-CoA => 3-Hydroxy-5-methylhex-4-enoyl-CoA. (2E)-5-Methylhexa-2,4-dienoyl-CoA + H2O <=> 3-Hydroxy-5-methylhex-4-enoyl-CoA (R08093, EC 4.2.1.17). Catalysed by 3-hydroxyacyl-CoA dehydrogenase / enoyl-CoA hydratase / 3-hydroxybutyryl-CoA epimerase: Q786_11790; 3-hydroxyacyl-CoA dehydrogenase / enoyl-CoA hydratase / 3-hydroxybutyryl-CoA epimerase / enoyl-CoA isomerase: Q786_19525.
* 3-Hydroxy-5-methylhex-4-enoyl-CoA => 5-Methyl-3-oxo-4-hexenoyl-CoA. 3-Hydroxy-5-methylhex-4-enoyl-CoA + NAD+ <=> 5-Methyl-3-oxo-4-hexenoyl-CoA + NADH + H+ (R08094, EC 1.1.1.35). Catalysed by 3-hydroxyacyl-CoA dehydrogenase / enoyl-CoA hydratase / 3-hydroxybutyryl-CoA epimerase: Q786_11790; 3-hydroxyacyl-CoA dehydrogenase / enoyl-CoA hydratase / 3-hydroxybutyryl-CoA epimerase / enoyl-CoA isomerase: Q786_19525.
* 5-Methyl-3-oxo-4-hexenoyl-CoA => 3-Methylcrotonyl-CoA. 5-Methyl-3-oxo-4-hexenoyl-CoA + CoA <=> 3-Methylcrotonyl-CoA + Acetyl-CoA (R08095, EC 2.3.1.16). Catalysed by acetyl-CoA acyltransferase: fadI, fadA.
* cis-2-Methyl-5-isopropylhexa-2,5-dienoyl-CoA => 3-Hydroxy-2,6-dimethyl-5-methylene-heptanoyl-CoA. cis-2-Methyl-5-isopropylhexa-2,5-dienoyl-CoA + H2O <=> 3-Hydroxy-2,6-dimethyl-5-methylene-heptanoyl-CoA (R06411, EC 4.2.1.17). Catalysed by 3-hydroxyacyl-CoA dehydrogenase / enoyl-CoA hydratase / 3-hydroxybutyryl-CoA epimerase: Q786_11790; 3-hydroxyacyl-CoA dehydrogenase / enoyl-CoA hydratase / 3-hydroxybutyryl-CoA epimerase / enoyl-CoA isomerase: Q786_19525.
* trans-2-Methyl-5-isopropylhexa-2,5-dienoyl-CoA => 3-Hydroxy-2,6-dimethyl-5-methylene-heptanoyl-CoA. trans-2-Methyl-5-isopropylhexa-2,5-dienoyl-CoA + H2O <=> 3-Hydroxy-2,6-dimethyl-5-methylene-heptanoyl-CoA (R06412, EC 4.2.1.17). Catalysed by 3-hydroxyacyl-CoA dehydrogenase / enoyl-CoA hydratase / 3-hydroxybutyryl-CoA epimerase: Q786_11790; 3-hydroxyacyl-CoA dehydrogenase / enoyl-CoA hydratase / 3-hydroxybutyryl-CoA epimerase / enoyl-CoA isomerase: Q786_19525.
* Nerol => cis-Citral. Nerol + NADP+ <=> cis-Citral + NADPH + H+ (R08083, EC 1.1.1.183). Catalysed by alcohol/geraniol dehydrogenase (NADP+): Q786_22100.
